Cardiolipin Biosynthesis CL(14:0/17:0/17:0/24:0) (SMP0200311)

Organism: Homo sapiens
Category: Metabolite Pathway / Metabolic

Summary:
Cardiolipin (CL) is an important component of the inner mitochondrial membrane where it constitutes about 20% of the total lipid composition. It is essential for the optimal function of numerous enzymes that are involved in mitochondrial energy metabolism (Wikipedia). Cardiolipin biosynthesis occurs mainly in the mitochondria, but there also exists an alternative synthesis route for CDP-diacylglycerol that takes place in the endoplasmic reticulum. This second route may supplement this pathway. All membrane-localized enzymes are coloured dark green in the image. First, dihydroxyacetone phosphate (or glycerone phosphate) from glycolysis is used by the cytosolic enzyme glycerol-3-phosphate dehydrogenase [NAD(+)] to synthesize sn-glycerol 3-phosphate. Second, the mitochondrial outer membrane enzyme glycerol-3-phosphate acyltransferase esterifies an acyl-group to the sn-1 position of sn-glycerol 3-phosphate to form 1-acyl-sn-glycerol 3-phosphate (lysophosphatidic acid or LPA). Third, the enzyme 1-acyl-sn-glycerol-3-phosphate acyltransferase converts LPA into phosphatidic acid (PA or 1,2-diacyl-sn-glycerol 3-phosphate) by esterifying an acyl-group to the sn-2 position of the glycerol backbone. PA is then transferred to the inner mitochondrial membrane to continue cardiolipin synthesis. Fourth, magnesium-dependent phosphatidate cytidylyltransferase catalyzes the conversion of PA into CDP-diacylglycerol. Fifth, CDP-diacylglycerol--glycerol-3-phosphate 3-phosphatidyltransferase synthesizes phosphatidylglycerophosphate (PGP). Sixth, phosphatidylglycerophosphatase and protein-tyrosine phosphatase dephosphorylates PGP to form phosphatidylglycerol (PG). Last, cardiolipin synthase catalyzes the synthesis of cardiolipin by transferring a phosphatidyl group from a second CDP-diacylglycerol to PG. It requires a divalent metal cation cofactor.

References:
PMID 16678169, PMID 21173190, PMID 22409430, PMID 18238778, PMID 16460752, PMID 24549054, PMID 7772607, PMID 14702039, PMID 17974005